Reactions with no subsystem in Ligilactobacillus salivarius (part 2 of 2)
Subsystem of Lactobacillus salivarius strain KLF002 (Tjmoutinho/Lactobacillus), a genome-scale metabolic model of Ligilactobacillus salivarius. It holds 275 reactions and 206 genes.

- CTP + D-fructose-6-phosphate ⇌ H+ + CDP + D-fructose-1,6-bisphosphate in the cytosol. CTP:D-fructose-6-phosphate 1-phosphotransferase (EC 2.7.1.11), encoded by 1624__SBML_DOTVSBML_DOT__peg_._1009 or 1624__SBML_DOTVSBML_DOT__peg_._1816.
- NAD + D-mannitol-1-phosphate ⇌ NADH + H+ + D-fructose-6-phosphate in the cytosol. D-Mannitol-1-phosphate:NAD+ 5-oxidoreductase (EC 1.1.1.17), encoded by 1624__SBML_DOTVSBML_DOT__peg_._1039 or 1624__SBML_DOTVSBML_DOT__peg_._1039.
- D-mannose-6-phosphate ⇌ D-fructose-6-phosphate in the cytosol. D-mannose-6-phosphate aldose-ketose-isomerase (EC 5.3.1.8), encoded by 1624__SBML_DOTVSBML_DOT__peg_._1044.
- D-glucose-6-phosphate ⇌ D-fructose-6-phosphate in the cytosol. D-glucose-6-phosphate aldose-ketose-isomerase (EC 5.3.1.9), encoded by 1624__SBML_DOTVSBML_DOT__peg_._693.
- H2O + GA1 ⇌ Galactose + GA2 in the cytosol. Gal-beta1->3GalNAc-beta1->4Gal-beta1->4Glc-beta1->1'Cer galactohydrolase (EC 3.2.1.23), encoded by 1624__SBML_DOTVSBML_DOT__peg_._1627.
- ATP + Nucleoside phosphate ⇌ ADP + NDP in the cytosol. ATP:nucleoside-phosphate phosphotransferase (EC 2.7.4.4), encoded by 1624__SBML_DOTVSBML_DOT__peg_._1417.
- 24 ATP + 24 D-Alanine + Myristoyllipoteichoic acid (n=24), linked, unsubstituted → 24 PPi + 24 AMP + 50 H+ + Myristoyllipoteichoic acid (n=24), linked, D-alanine substituted in the cytosol. myristoyl-lipoteichoic acid synthesis (n=24), unlinked, D-alanine substituted, encoded by 1624__SBML_DOTVSBML_DOT__peg_._1949.
- L-Serine + Homocysteine ⇌ H2O + Cystathionine in the cytosol. L-Serine hydro-lyase (adding homocysteine) (EC 4.2.1.22), encoded by 1624__SBML_DOTVSBML_DOT__peg_._1342 or 1624__SBML_DOTVSBML_DOT__peg_._1342.
- ATP + 1,2-Diacyl-sn-glycerol ditetradec-7-enoyl ⇌ ADP + 1,2-ditetradec-7-enoyl-sn-glycerol 3-phosphate in the cytosol. diacylglycerol kinase (n-C14:1) (EC 2.7.1.107), encoded by 1624__SBML_DOTVSBML_DOT__peg_._1942.
- CTP + 1,2-ditetradec-7-enoyl-sn-glycerol 3-phosphate ⇌ PPi + H+ + CDP-1,2-ditetradec-7-enoylglycerol in the cytosol. CDP-diacylglycerol synthetase (n-C14:1) (EC 2.7.7.41), encoded by 1624__SBML_DOTVSBML_DOT__peg_._1115.
- H2S2O3 + O-Acetyl-L-serine + trdrd → Acetate + H+ + Sulfite + L-Cysteine + trdox in the cytosol. O3-acetyl-L-serine:thiosulfate 2-amino-2-carboxyethyltransferase (reducing, L-cysteine-forming) (EC 2.5.1.47, 2.5.1.49), encoded by 1624__SBML_DOTVSBML_DOT__peg_._1092.
- NADP + Thiomorpholine 3-carboxylate ⇌ NADPH + H+ + 3,4-Dehydrothiomorpholine-3-carboxylate in the cytosol. thiomorpholine-3-carboxylate:NADP+ 5,6-oxidoreductase (EC 1.5.1.25), encoded by 1624__SBML_DOTVSBML_DOT__peg_._302 or 1624__SBML_DOTVSBML_DOT__peg_._303.
- NAD + Thiomorpholine 3-carboxylate ⇌ NADH + H+ + 3,4-Dehydrothiomorpholine-3-carboxylate in the cytosol. thiomorpholine-3-carboxylate:NAD+ 5,6-oxidoreductase (EC 1.5.1.25), encoded by 1624__SBML_DOTVSBML_DOT__peg_._302 or 1624__SBML_DOTVSBML_DOT__peg_._303.
- UDP-glucose + glucosyl-inner core oligosaccharide lipid A ⇌ UDP + galactosyl-glucosyl-inner core oligosaccharide lipid A in the cytosol. galactosyltransferase I (LPS core synthesis), encoded by 1624__SBML_DOTVSBML_DOT__peg_._562.
- NADH + H+ + 2-Demethylmenaquinone 8 → NAD + 2-Demethylmenaquinol 8 in the cytosol. quinone reductase (EC 1.6.5.2, 1.6.5.3), encoded by 1624__SBML_DOTVSBML_DOT__peg_._1181 or 1624__SBML_DOTVSBML_DOT__peg_._1697 or 1624__SBML_DOTVSBML_DOT__peg_._628.
- CMP-N-acetylneuraminate + GD1a ⇌ CMP + H+ + GT1b in the cytosol. rxn03185 (EC 2.4.99.8), encoded by 1624__SBML_DOTVSBML_DOT__peg_._896.
- NAD + (R)-Mandelate ⇌ NADH + H+ + Benzoylformate in the cytosol. rxn02687 (EC 1.1.1.379, 1.2.1.-), encoded by 1624__SBML_DOTVSBML_DOT__peg_._395.
- ATP + Volemulose ⇌ ADP + Sedoheptulose 1-phosphate in the cytosol. ATP:sedoheptulose 1-phosphotransferase (EC 2.7.1.3), encoded by 1624__SBML_DOTVSBML_DOT__peg_._1513.
- NADH + 2 H+ + Riboflavin ⇌ NAD + Reduced riboflavin in the cytosol. reduced-riboflavin:NAD+ oxidoreductase (EC 1.5.1.30, 1.5.1.41), encoded by 1624__SBML_DOTVSBML_DOT__peg_._893.
- H+ + ALCTT → CO2 + ACTN in the cytosol. 2-Acetolactate carboxy-lyase (EC 4.1.1.5), encoded by 1624__SBML_DOTVSBML_DOT__peg_._582.
- NAD + TTP ⇌ NADP + H+ + dTDP in the cytosol. NAD kinase (dTTP) (EC 2.7.1.23), encoded by 1624__SBML_DOTVSBML_DOT__peg_._2021.
- H2O + gly-pro-L → Glycine + L-Proline in the cytosol. methionyl aminopeptidase, encoded by 1624__SBML_DOTVSBML_DOT__peg_._2058 or 1624__SBML_DOTVSBML_DOT__peg_._987.
- L-Lactate + Ubiquinone-8 → Pyruvate + Ubiquinol-8 in the cytosol. lactate oxidation (EC 1.1.2.3), encoded by 1624__SBML_DOTVSBML_DOT__peg_._1058 or 1624__SBML_DOTVSBML_DOT__peg_._36 or 1624__SBML_DOTVSBML_DOT__peg_._440.
- TPP + ALCTT ⇌ Pyruvate + 2-Hydroxyethyl-ThPP in the cytosol. 2-Acetolactate pyruvate-lyase (carboxylating) (EC 2.2.1.6), encoded by 1624__SBML_DOTVSBML_DOT__peg_._583.
- CO2 + Pyruvate + SHCHC → 2-Oxoglutarate + H+ + Isochorismate in the cytosol. menaquinone biosynthesis protein-related (EC 2.5.1.64, 4.1.1.71, 4.1.3.-), no gene assigned.
- ATP + 1,2-Diisopentadecanoyl-sn-glycerol ⇌ ADP + 1,2-diisopentadecanoyl-sn-glycerol 3-phosphate in the cytosol. isopentadecanoyl-Diacylglycerol kinase (EC 2.7.1.107), encoded by 1624__SBML_DOTVSBML_DOT__peg_._1942.
- CTP + 1,2-diisopentadecanoyl-sn-glycerol 3-phosphate ⇌ PPi + H+ + CDP-1,2-diisopentadecanoylglycerol in the cytosol. isopentadecanoyl-phosphatidate cytidylyltransferase (EC 2.7.7.41), encoded by 1624__SBML_DOTVSBML_DOT__peg_._1115.
- H2O + H+ + Biuret ⇌ CO2 + NH3 + Urea in the cytosol. Biuret amidohydrolase (EC 3.5.1.84), encoded by 1624__SBML_DOTVSBML_DOT__peg_._2098 or 1624__SBML_DOTVSBML_DOT__peg_._441.
- ATP + 1,2-Diacyl-sn-glycerol dioctadec-11-enoyl ⇌ ADP + 1,2-dioctadec-11-enoyl-sn-glycerol 3-phosphate in the cytosol. diacylglycerol kinase (n-C18:1) (EC 2.7.1.107), encoded by 1624__SBML_DOTVSBML_DOT__peg_._1942.
- CTP + 1,2-dioctadec-11-enoyl-sn-glycerol 3-phosphate ⇌ PPi + H+ + CDP-1,2-dioctadec-11-enoylglycerol in the cytosol. CDP-diacylglycerol synthetase (n-C18:1) (EC 2.7.7.41), encoded by 1624__SBML_DOTVSBML_DOT__peg_._1115.
- ATP + 1,2-Diacyl-sn-glycerol dihexadecanoyl ⇌ ADP + 1,2-dihexadecanoyl-sn-glycerol 3-phosphate in the cytosol. diacylglycerol kinase (n-C16:0) (EC 2.7.1.107), encoded by 1624__SBML_DOTVSBML_DOT__peg_._1942.
- CTP + 1,2-dihexadecanoyl-sn-glycerol 3-phosphate ⇌ PPi + H+ + CDP-1,2-dihexadecanoylglycerol in the cytosol. CDP-diacylglycerol synthetase (n-C16:0) (EC 2.7.7.41), encoded by 1624__SBML_DOTVSBML_DOT__peg_._1115.
- 24 ATP + 24 D-Alanine + Isopentadecanoyllipoteichoic acid (n=24), linked, unsubstituted → 24 PPi + 24 AMP + 48 H+ + Isopentadecanoyllipoteichoic acid (n=24), linked, D-alanine substituted in the cytosol. isopentadecanoyl-lipoteichoic acid synthesis (n=24), unlinked, D-alanine substituted, encoded by 1624__SBML_DOTVSBML_DOT__peg_._1949.
- NADH + H+ + 14-methyl-trans-pentadec-2-enoyl-ACP → NAD + 14-methyl-pentadecanoyl-ACP in the cytosol. 14-methyl-trans-pentadec-2-enoyl-ACP:NAD+ oxidoreductase (A-specific) (EC 1.3.1.0), encoded by 1624__SBML_DOTVSBML_DOT__peg_._1123.
- ATP + NH3 + Undecaprenyl-diphospho-N-acetylmuramoyl-(N-acetylglucosamine)-L-alanyl-D-glutamyl-L-lysyl-D-alanyl-D-alanine → ADP + Phosphate + H+ + Undecaprenyl-diphospho-N-acetylmuramoyl-(N-acetylglucosamine)-L-alanyl-D-glutaminyl-L-lysyl-D-alanyl-D-alanine in the cytosol. Undecaprenyl-diphospho-N-acetylmuramoyl-(N-acetylglucosamine)- (EC 6.3.1.2), encoded by 1624__SBML_DOTVSBML_DOT__peg_._917.
- NADH + H+ + 10-methyl-trans-undec-2-enoyl-ACP → NAD + 10-methyl-undecanoyl-ACP in the cytosol. 10-methyl-trans-undec-2-enoyl-ACP:NAD+ oxidoreductase (A-specific) (EC 1.3.1.0), encoded by 1624__SBML_DOTVSBML_DOT__peg_._1123.
- Malonyl-acyl-carrierprotein- + 10-methyl-undecanoyl-ACP → CO2 + ACP + 12-methyl-3-oxo-tridecanoyl-ACP in the cytosol. 10-methyl-undecanoyl-ACP:malonyl-[acyl-carrier-protein] C-acyltransferase (decarboxylating) (EC 2.3.1.0), encoded by (1624__SBML_DOTVSBML_DOT__peg_._1133 or 1624__SBML_DOTVSBML_DOT__peg_._480) and 1624__SBML_DOTVSBML_DOT__peg_._1129.
- NADH + H+ + 6-methyl-trans-hept-2-enoyl-ACP → NAD + 6-methyl-heptanoyl-ACP in the cytosol. 6-methyl-trans-hept-2-enoyl-ACP:NAD+ oxidoreductase (A-specific) (EC 1.3.1.0), encoded by 1624__SBML_DOTVSBML_DOT__peg_._1123.
- Malonyl-acyl-carrierprotein- + 6-methyl-heptanoyl-ACP → CO2 + ACP + 8-methyl-3-oxo-nonanoyl-ACP in the cytosol. 6-methyl-heptanoyl-ACP:malonyl-[acyl-carrier-protein] C-acyltransferase (decarboxylating) (EC 2.3.1.0), encoded by (1624__SBML_DOTVSBML_DOT__peg_._1133 or 1624__SBML_DOTVSBML_DOT__peg_._480) and 1624__SBML_DOTVSBML_DOT__peg_._1129.
- H+ + dATP + GMP ⇌ GDP + dADP in the cytosol. guanylate kinase (GMP:dATP), encoded by 1624__SBML_DOTVSBML_DOT__peg_._1417.
- NAD + 5beta-Cholestane-3alpha,7alpha,26-triol ⇌ NADH + H+ + 3alpha,7alpha-Dihydroxy-5beta-cholestan-26-al in the cytosol. rxn03282 (EC 1.1.1.1), encoded by 1624__SBML_DOTVSBML_DOT__peg_._1260 or 1624__SBML_DOTVSBML_DOT__peg_._1600.
- → RNA transcription in the cytosol. RNA transcription, encoded by 1624__SBML_DOTVSBML_DOT__peg_._1110 and 1624__SBML_DOTVSBML_DOT__peg_._1161 and 1624__SBML_DOTVSBML_DOT__peg_._1283 and 1624__SBML_DOTVSBML_DOT__peg_._1284 and 1624__SBML_DOTVSBML_DOT__peg_._1325 and 1624__SBML_DOTVSBML_DOT__peg_._1326 and 1624__SBML_DOTVSBML_DOT__peg_._1933 and 1624__SBML_DOTVSBML_DOT__peg_._465 and 1624__SBML_DOTVSBML_DOT__peg_._62.
- alpha-D-Hexose 1-phosphate ⇌ alpha-D-Hexose 6-phosphate in the cytosol. alpha-D-Hexose 1-phosphate 1,6-phosphomutase (EC 5.4.2.2), encoded by 1624__SBML_DOTVSBML_DOT__peg_._2045.
- Acetyl-CoA + Maltose → CoA + Acetyl-maltose in the cytosol. Acetyl-CoA:maltose O-acetyltransferase (EC 2.3.1.79), encoded by 1624__SBML_DOTVSBML_DOT__peg_._1918.
- 24 ATP + 24 D-Alanine + Isotetradecanoyllipoteichoic acid (n=24), linked, unsubstituted → 24 PPi + 24 AMP + 48 H+ + Isotetradecanoyllipoteichoic acid (n=24), linked, D-alanine substituted in the cytosol. isotetradecanoyl-lipoteichoic acid synthesis (n=24), unlinked, D-alanine substituted, encoded by 1624__SBML_DOTVSBML_DOT__peg_._1949.
- H2O + Ala-Leu → L-Alanine + L-Leucine in the cytosol. aminopeptidase (EC 3.4.13.18), encoded by 1624__SBML_DOTVSBML_DOT__peg_._2058 or 1624__SBML_DOTVSBML_DOT__peg_._987.
- NAD + Secondary alcohol ⇌ NADH + H+ + Ketone in the cytosol. Secondary_alcohol:NAD+ oxidoreductase (EC 1.1.1.1), encoded by 1624__SBML_DOTVSBML_DOT__peg_._1260 or 1624__SBML_DOTVSBML_DOT__peg_._1600.
- → Protein biosynthesis in the cytosol. Protein biosynthesis, encoded by (1624__SBML_DOTVSBML_DOT__peg_._1184 or 1624__SBML_DOTVSBML_DOT__peg_._75) and (1624__SBML_DOTVSBML_DOT__peg_._494 or 1624__SBML_DOTVSBML_DOT__peg_._907) and 1624__SBML_DOTVSBML_DOT__peg_._1143 and 1624__SBML_DOTVSBML_DOT__peg_._1151 and 1624__SBML_DOTVSBML_DOT__peg_._1153 and 1624__SBML_DOTVSBML_DOT__peg_._1160 and 1624__SBML_DOTVSBML_DOT__peg_._1227 and 1624__SBML_DOTVSBML_DOT__peg_._1228 and 1624__SBML_DOTVSBML_DOT__peg_._1229 and 1624__SBML_DOTVSBML_DOT__peg_._1273 and 1624__SBML_DOTVSBML_DOT__peg_._1367 and 1624__SBML_DOTVSBML_DOT__peg_._1413 and 1624__SBML_DOTVSBML_DOT__peg_._1646 and 1624__SBML_DOTVSBML_DOT__peg_._1651 and 1624__SBML_DOTVSBML_DOT__peg_._1713 and 1624__SBML_DOTVSBML_DOT__peg_._1714 and 1624__SBML_DOTVSBML_DOT__peg_._1824 and 1624__SBML_DOTVSBML_DOT__peg_._1825 and 1624__SBML_DOTVSBML_DOT__peg_._1930 and 1624__SBML_DOTVSBML_DOT__peg_._1931 and 1624__SBML_DOTVSBML_DOT__peg_._2064 and 1624__SBML_DOTVSBML_DOT__peg_._2074 and 1624__SBML_DOTVSBML_DOT__peg_._2076 and 1624__SBML_DOTVSBML_DOT__peg_._2164 and 1624__SBML_DOTVSBML_DOT__peg_._2168 and 1624__SBML_DOTVSBML_DOT__peg_._2178 and 1624__SBML_DOTVSBML_DOT__peg_._2179 and 1624__SBML_DOTVSBML_DOT__peg_._2181 and 1624__SBML_DOTVSBML_DOT__peg_._2238 and 1624__SBML_DOTVSBML_DOT__peg_._2249 and 1624__SBML_DOTVSBML_DOT__peg_._2261 and 1624__SBML_DOTVSBML_DOT__peg_._29 and 1624__SBML_DOTVSBML_DOT__peg_._39 and 1624__SBML_DOTVSBML_DOT__peg_._429 and 1624__SBML_DOTVSBML_DOT__peg_._452 and 1624__SBML_DOTVSBML_DOT__peg_._453 and 1624__SBML_DOTVSBML_DOT__peg_._454 and 1624__SBML_DOTVSBML_DOT__peg_._460 and 1624__SBML_DOTVSBML_DOT__peg_._471 and 1624__SBML_DOTVSBML_DOT__peg_._489 and 1624__SBML_DOTVSBML_DOT__peg_._490 and 1624__SBML_DOTVSBML_DOT__peg_._498 and 1624__SBML_DOTVSBML_DOT__peg_._499 and 1624__SBML_DOTVSBML_DOT__peg_._55 and 1624__SBML_DOTVSBML_DOT__peg_._56 and 1624__SBML_DOTVSBML_DOT__peg_._580 and 1624__SBML_DOTVSBML_DOT__peg_._61 and 1624__SBML_DOTVSBML_DOT__peg_._63 and 1624__SBML_DOTVSBML_DOT__peg_._64 and 1624__SBML_DOTVSBML_DOT__peg_._65 and 1624__SBML_DOTVSBML_DOT__peg_._69 and 1624__SBML_DOTVSBML_DOT__peg_._70 and 1624__SBML_DOTVSBML_DOT__peg_._71 and 1624__SBML_DOTVSBML_DOT__peg_._72 and 1624__SBML_DOTVSBML_DOT__peg_._73 and 1624__SBML_DOTVSBML_DOT__peg_._74 and 1624__SBML_DOTVSBML_DOT__peg_._76 and 1624__SBML_DOTVSBML_DOT__peg_._77 and 1624__SBML_DOTVSBML_DOT__peg_._78 and 1624__SBML_DOTVSBML_DOT__peg_._79 and 1624__SBML_DOTVSBML_DOT__peg_._80 and 1624__SBML_DOTVSBML_DOT__peg_._81 and 1624__SBML_DOTVSBML_DOT__peg_._814 and 1624__SBML_DOTVSBML_DOT__peg_._815 and 1624__SBML_DOTVSBML_DOT__peg_._82 and 1624__SBML_DOTVSBML_DOT__peg_._83 and 1624__SBML_DOTVSBML_DOT__peg_._84 and 1624__SBML_DOTVSBML_DOT__peg_._85 and 1624__SBML_DOTVSBML_DOT__peg_._859 and 1624__SBML_DOTVSBML_DOT__peg_._86 and 1624__SBML_DOTVSBML_DOT__peg_._860 and 1624__SBML_DOTVSBML_DOT__peg_._869 and 1624__SBML_DOTVSBML_DOT__peg_._87 and 1624__SBML_DOTVSBML_DOT__peg_._88 and 1624__SBML_DOTVSBML_DOT__peg_._89.
- ATP + 1,2-Diisohexadecanoyl-sn-glycerol ⇌ ADP + 1,2-diisohexadecanoyl-sn-glycerol 3-phosphate in the cytosol. isohexadecanoyl-Diacylglycerol kinase (EC 2.7.1.107), encoded by 1624__SBML_DOTVSBML_DOT__peg_._1942.
- CTP + 1,2-diisohexadecanoyl-sn-glycerol 3-phosphate ⇌ PPi + H+ + CDP-1,2-diisohexadecanoylglycerol in the cytosol. isohexadecanoyl-phosphatidate cytidylyltransferase (EC 2.7.7.41), encoded by 1624__SBML_DOTVSBML_DOT__peg_._1115.
- 24 ATP + 24 D-Alanine + Palmitoyllipoteichoic acid (n=24), linked, unsubstituted → 24 PPi + 24 AMP + 48 H+ + Palmitoyllipoteichoic acid (n=24), linked, D-alanine substituted in the cytosol. palmitoyl-lipoteichoic acid synthesis (n=24), unlinked, D-alanine substituted, encoded by 1624__SBML_DOTVSBML_DOT__peg_._1949.
- 24 ATP + 24 D-Alanine + Isohexadecanoyllipoteichoic acid (n=24), linked, unsubstituted → 24 PPi + 24 AMP + 48 H+ + Isohexadecanoyllipoteichoic acid (n=24), linked, D-alanine substituted in the cytosol. isohexadecanoyl-lipoteichoic acid synthesis (n=24), unlinked, D-alanine substituted, encoded by 1624__SBML_DOTVSBML_DOT__peg_._1949.
- UDP-glucosamine ⇌ UDP-galactosamine in the cytosol. UDPglucosamine 4-epimerase (EC 5.1.3.16), encoded by 1624__SBML_DOTVSBML_DOT__peg_._1376 or 1624__SBML_DOTVSBML_DOT__peg_._1683 or 1624__SBML_DOTVSBML_DOT__peg_._741.
- H2O + 1,3-Bisphospho-D-glycerate → Phosphate + H+ + 3-Phosphoglycerate in the cytosol. 3-Phospho-D-glyceroyl phosphate phosphohydrolase (EC 3.6.1.7), encoded by 1624__SBML_DOTVSBML_DOT__peg_._885.
- H2O + Arbutin-6P ⇌ D-glucose-6-phosphate + Quinol in the cytosol. Arbutin 6-phosphate glucohydrolase (EC 3.2.1.86), encoded by 1624__SBML_DOTVSBML_DOT__peg_._1012 or 1624__SBML_DOTVSBML_DOT__peg_._1193.
- H2O + Salicin-6P → D-glucose-6-phosphate + Saligenin in the cytosol. 6-phospho-beta-glucosidase, encoded by 1624__SBML_DOTVSBML_DOT__peg_._1012 or 1624__SBML_DOTVSBML_DOT__peg_._1193.
- ATP + Phycite ⇌ ADP + D-Erythritol 4-phosphate in the cytosol. ATP:erythritol 4-phosphotransferase (EC 2.7.1.27), encoded by 1624__SBML_DOTVSBML_DOT__peg_._653.
- hexadecanoyl-acp + Malonyl-acyl-carrierprotein- → CO2 + ACP + 3-Oxooctodecanoyl-ACP in the cytosol. 3-Oxooctodecanoyl-ACP:malonyl-[acyl-carrier-protein] C-acyltransferase (decarboxylating) (EC 2.3.1.0), encoded by (1624__SBML_DOTVSBML_DOT__peg_._1133 or 1624__SBML_DOTVSBML_DOT__peg_._480) and 1624__SBML_DOTVSBML_DOT__peg_._1129.
- H2O + 5-Hydroxyisourate → CO2 + H+ + (R)-Allantoin in the cytosol. rxn04132, no gene assigned.
- ATP + Viomycin ⇌ ADP + H+ + O-Phosphoviomycin in the cytosol. ATP:viomycin O-phosphotransferase (EC 2.7.1.103), encoded by 1624__SBML_DOTVSBML_DOT__peg_._1942.
- ATP + 1,2-Dianteisopentadecanoyl-sn-glycerol ⇌ ADP + 1,2-dianteisopentadecanoyl-sn-glycerol 3-phosphate in the cytosol. anteisopentadecanoyl-Diacylglycerol kinase (EC 2.7.1.107), encoded by 1624__SBML_DOTVSBML_DOT__peg_._1942.
- CTP + 1,2-dianteisopentadecanoyl-sn-glycerol 3-phosphate ⇌ PPi + H+ + CDP-1,2-dianteisopentadecanoylglycerol in the cytosol. anteisopentadecanoyl-phosphatidate cytidylyltransferase (EC 2.7.7.41), encoded by 1624__SBML_DOTVSBML_DOT__peg_._1115.
- 24 ATP + 24 D-Alanine + Anteisopentadecanoyllipoteichoic acid (n=24), linked, unsubstituted → 24 PPi + 24 AMP + 47 H+ + Anteisopentadecanoyllipoteichoic acid (n=24), linked, D-alanine substituted in the cytosol. anteisopentadecanoyl-lipoteichoic acid synthesis (n=24), unlinked, D-alanine substituted, encoded by 1624__SBML_DOTVSBML_DOT__peg_._1949.
- ATP + Protein histidine ⇌ ADP + H+ + Protein N-pros-phosphohistidine in the cytosol. ATP:protein-L-histidine N(pi)-phosphotransferase (EC 2.7.13.1), encoded by 1624__SBML_DOTVSBML_DOT__peg_._1363 or 1624__SBML_DOTVSBML_DOT__peg_._1527.
- L-Serine + Selenohomocysteine ⇌ H2O + Selenocystathionine in the cytosol. L-Serine hydro-lyase (adding homocysteine) (EC 4.2.1.22), encoded by 1624__SBML_DOTVSBML_DOT__peg_._1342.
- CMP-N-acetylneuraminate + GM2 ⇌ CMP + H+ + GD2 in the cytosol. rxn06750 (EC 2.4.99.8), encoded by 1624__SBML_DOTVSBML_DOT__peg_._896.
- NADH + H+ + 4-methyl-trans-pent-2-enoyl-ACP → NAD + 4-methyl-pentanoyl-ACP in the cytosol. 4-methyl-trans-pent-2-enoyl-ACP:NAD+ oxidoreductase (A-specific) (EC 1.3.1.0), encoded by 1624__SBML_DOTVSBML_DOT__peg_._1123.
- Malonyl-acyl-carrierprotein- + 4-methyl-pentanoyl-ACP → CO2 + ACP + 6-methyl-3-oxo-heptanoyl-ACP in the cytosol. 4-methyl-pentanoyl-ACP:malonyl-[acyl-carrier-protein] C-acyltransferase (decarboxylating) (EC 2.3.1.0), encoded by (1624__SBML_DOTVSBML_DOT__peg_._1133 or 1624__SBML_DOTVSBML_DOT__peg_._480) and 1624__SBML_DOTVSBML_DOT__peg_._1129.
- NADH + H+ + 12-methyl-trans-tridec-2-enoyl-ACP → NAD + 12-methyl-tridecanoyl-ACP in the cytosol. 12-methyl-trans-tridec-2-enoyl-ACP:NAD+ oxidoreductase (A-specific) (EC 1.3.1.0), encoded by 1624__SBML_DOTVSBML_DOT__peg_._1123.
- Malonyl-acyl-carrierprotein- + 12-methyl-tridecanoyl-ACP → CO2 + ACP + 14-methyl-3-oxo-pentadecanoyl-ACP in the cytosol. 12-methyl-tridecanoyl-ACP:malonyl-[acyl-carrier-protein] C-acyltransferase (decarboxylating) (EC 2.3.1.0), encoded by (1624__SBML_DOTVSBML_DOT__peg_._1133 or 1624__SBML_DOTVSBML_DOT__peg_._480) and 1624__SBML_DOTVSBML_DOT__peg_._1129.
- Protein serine ⇌ [Protein]-D-serine in the cytosol. [Protein]-L-serine epimerase (EC 5.1.1.16), encoded by 1624__SBML_DOTVSBML_DOT__peg_._960.
- CMP-N-acetylneuraminate + alpha-N-Acetylneuraminyl-2,3-beta-D-galactosyl-R ⇌ CMP + H+ + alpha-N-Acetylneuraminyl-2,8-alpha-N-acetylneuraminyl-2,3-beta-D- galactosyl-R in the cytosol. CMP-N-acetylneuraminate:alpha-N-acetylneuraminyl-2,3-beta-D-galactoside alpha-2,8-N-acetylneuraminyltransferase (EC 2.4.99.8), encoded by 1624__SBML_DOTVSBML_DOT__peg_._896.
- H2O + S-Methyl-3-phospho-1-thio-D-glycerate ⇌ Phosphate + H+ + S-Methyl-1-thio-D-glycerate in the cytosol. S-Methyl-3-phospho-1-thio-D-glycerate phosphohydrolase (EC 3.1.3.14), encoded by 1624__SBML_DOTVSBML_DOT__peg_._300.
- 3-Lysolecithin ⇌ 2-Lysolecithin in the cytosol. Lysolecithin 2,3-acylmutase (EC 5.4.1.1), encoded by 1624__SBML_DOTVSBML_DOT__peg_._1239 or 1624__SBML_DOTVSBML_DOT__peg_._194.
- NAD + 3-Hydroxyisobutyrate ⇌ NADH + H+ + 3-Oxo-2-methylpropanoate in the cytosol. 3-Hydroxy-2-methylpropanoate:NAD+ oxidoreductase (EC 1.1.1.31), encoded by 1624__SBML_DOTVSBML_DOT__peg_._626.
- NAD + Dihydrolipoamide ⇌ NADH + H+ + Lipoamide in the cytosol. Dihydrolipoamide:NAD+ oxidoreductase (EC 1.8.1.4), encoded by 1624__SBML_DOTVSBML_DOT__peg_._613 or 1624__SBML_DOTVSBML_DOT__peg_._1098.
- ATP + 1,2-Diacyl-sn-glycerol didodecanoyl ⇌ ADP + 1,2-didodecanoyl-sn-glycerol 3-phosphate in the cytosol. diacylglycerol kinase (n-C12:0) (EC 2.7.1.107), encoded by 1624__SBML_DOTVSBML_DOT__peg_._1942.
- CTP + 1,2-didodecanoyl-sn-glycerol 3-phosphate ⇌ PPi + H+ + CDP-1,2-didodecanoylglycerol in the cytosol. CDP-diacylglycerol synthetase (n-C12:0) (EC 2.7.7.41), encoded by 1624__SBML_DOTVSBML_DOT__peg_._1115.
- H2O + cellobiose 6-phoshate → D-Glucose + D-glucose-6-phosphate in the cytosol. 6-phospho-beta-D-glucosyl-(1->4)-D-glucose 6-phosphoglucohydrolase (EC 3.2.1.86), encoded by (1624__SBML_DOTVSBML_DOT__peg_._1012 or 1624__SBML_DOTVSBML_DOT__peg_._1193) or (1624__SBML_DOTVSBML_DOT__peg_._1012 or 1624__SBML_DOTVSBML_DOT__peg_._1193).
- NADH + H+ + 8-methyl-trans-non-2-enoyl-ACP → NAD + 8-methyl-nonanoyl-ACP in the cytosol. 8-methyl-trans-non-2-enoyl-ACP:NAD+ oxidoreductase (A-specific) (EC 1.3.1.0), encoded by 1624__SBML_DOTVSBML_DOT__peg_._1123.
- Malonyl-acyl-carrierprotein- + 8-methyl-nonanoyl-ACP → CO2 + ACP + 10-methyl-3-oxo-undecanoyl-ACP in the cytosol. 8-methyl-nonanoyl-ACP:malonyl-[acyl-carrier-protein] C-acyltransferase (decarboxylating) (EC 2.3.1.0), encoded by (1624__SBML_DOTVSBML_DOT__peg_._1133 or 1624__SBML_DOTVSBML_DOT__peg_._480) and 1624__SBML_DOTVSBML_DOT__peg_._1129.
- ATP + NH3 + Undecaprenyl-diphospho-N-acetylmuramoyl--N-acetylglucosamine-L-ala-D-glu-meso-2-6-diaminopimeloyl-D-ala-D-ala → ADP + Phosphate + H+ + Undecaprenyl-diphospho-N-acetylmuramoyl-(N-acetylglucosamine)-L-alanyl-D-glutaminyl-meso-2,6-diaminopimeloyl-D-alanyl-D-alanine in the cytosol. Undecaprenyl-diphospho-N-acetylmuramoyl-(N-acetylglucosamine)- (EC 6.3.1.2), encoded by 1624__SBML_DOTVSBML_DOT__peg_._917.
- AMP + Triphosphate ⇌ ADP + PPi in the cytosol. adenylate kinase (Inorganic triphosphate), encoded by 1624__SBML_DOTVSBML_DOT__peg_._67.
- H2O + 5-Hydroxyisourate → CO2 + H+ + Allantoin in the cytosol. rxn04133, no gene assigned.
- H2O + Acetamide → NH3 + Acetate in the cytosol. Acetamide amidohydrolase (EC 3.5.1.4), encoded by 1624__SBML_DOTVSBML_DOT__peg_._1616.
- H2O2 + trdrd → 2 H2O + trdox in the cytosol. hydrogen peroxide reductase (thioredoxin) (EC 1.11.1.-), encoded by Thioredoxin or Thioredoxin.
- NADH + H+ + trans-Octodec-2-enoyl-ACP → NAD + Octodecanoyl-ACP in the cytosol. trans-Octodec-2-enoyl-ACP:NAD+ oxidoreductase (A-specific) (EC 1.3.1.0), encoded by 1624__SBML_DOTVSBML_DOT__peg_._1123.
- ATP + 1,2-Diisotetradecanoyl-sn-glycerol ⇌ ADP + 1,2-diisotetradecanoyl-sn-glycerol 3-phosphate in the cytosol. isotetradecanoyl-Diacylglycerol kinase (EC 2.7.1.107), encoded by 1624__SBML_DOTVSBML_DOT__peg_._1942.
- CTP + 1,2-diisotetradecanoyl-sn-glycerol 3-phosphate ⇌ PPi + H+ + CDP-1,2-diisotetradecanoylglycerol in the cytosol. isotetradecanoyl-phosphatidate cytidylyltransferase (EC 2.7.7.41), encoded by 1624__SBML_DOTVSBML_DOT__peg_._1115.
- CMP-N-acetylneuraminate + GM1 ⇌ CMP + H+ + GD1b in the cytosol. rxn06759 (EC 2.4.99.8), encoded by 1624__SBML_DOTVSBML_DOT__peg_._896.
- ATP + 1,2-Diacyl-sn-glycerol ditetradecanoyl ⇌ ADP + 1,2-ditetradecanoyl-sn-glycerol 3-phosphate in the cytosol. diacylglycerol kinase (n-C14:0) (EC 2.7.1.107), encoded by 1624__SBML_DOTVSBML_DOT__peg_._1942.
- CTP + 1,2-ditetradecanoyl-sn-glycerol 3-phosphate ⇌ PPi + H+ + CDP-1,2-ditetradecanoylglycerol in the cytosol. CDP-diacylglycerol synthetase (n-C14:0) (EC 2.7.7.41), encoded by 1624__SBML_DOTVSBML_DOT__peg_._1115.
- 2-Dehydropantoate ⇌ Formaldehyde + 3-Methyl-2-oxobutanoate in the cytosol. 2-dehydropantoate formaldehyde-lyase (3-methyl-2-oxobutanoate-forming) (EC 2.1.2.11, 4.1.2.12), encoded by 1624__SBML_DOTVSBML_DOT__peg_._1477.
- NAD + Formaldehyde + Mycothiol ⇌ NADH + H+ + S-Formylmycothiol in the cytosol. formaldehyde:NAD+ oxidoreductase (mycothiol-formylating) (EC 1.2.1.-, 1.2.1.66), encoded by 1624__SBML_DOTVSBML_DOT__peg_._395.
- ATP + 1,2-Diacyl-sn-glycerol dihexadec-9-enoyl ⇌ ADP + 1,2-dihexadec-9-enoyl-sn-glycerol 3-phosphate in the cytosol. diacylglycerol kinase (n-C16:1) (EC 2.7.1.107), encoded by 1624__SBML_DOTVSBML_DOT__peg_._1942.
- CTP + 1,2-dihexadec-9-enoyl-sn-glycerol 3-phosphate ⇌ PPi + H+ + CDP-1,2-dihexadec-9-enoylglycerol in the cytosol. CDP-diacylglycerol synthetase (n-C16:1) (EC 2.7.7.41), encoded by 1624__SBML_DOTVSBML_DOT__peg_._1115.
- H2O + 30 UDP-glucose + 30 UDP-N-acetyl-D-galactosamine → 30 UDP + 30 H+ + 30 UMP + tcam in the cytosol. TECA4S, no gene assigned.
- O2 + 2-Octaprenyl-6-methoxyphenol → H2O + 2-Octaprenyl-6-methoxy-1,4-benzoquinone in the cytosol. 2-octaprenyl-6-methoxyphenol hydroxylase, no gene assigned.
- 2 H2O + 2 Tiglyl-CoA → O2 + 2 2-Methylbutyryl-CoA in the cytosol. (S)-2-methylbutanoyl-CoA:oxygen 2,3-oxidoreductase (EC 1.3.99.2), no gene assigned.
- H+ + ocdca + Glycerophosphoglycerol → H2O + 1-Acyl-sn-glycero-3-phosphoglycerol octadecanoyl in the cytosol. Lysophospholipase L1 (2-acylglycerophosphoglycerol, n-C18:0) (periplasm) (EC 3.1.1.5), no gene assigned.
- H+ + ocdca + 1-Acyl-sn-glycero-3-phosphoglycerol octadecanoyl → H2O + Phosphatidylglycerol dioctadecanoyl in the cytosol. Phospholipase A2 (phosphatidylglycerol, n-C18:0) (periplasm) (EC 3.1.1.4), no gene assigned.
- 2 Phosphatidylglycerol dioctadecanoyl → Glycerol + Stearoylcardiolipin (B. subtilis) in the cytosol. stearoyl-cardiolipin synthase, no gene assigned.
- UDP-glucose + 1,2-Diisoheptadecanoyl-sn-glycerol → UDP + Monoglucosyl-1,2 diisoheptadecanoylglycerol in the cytosol. isoheptadecanoyl-UDP-glucosyltransferase (monoglucosyl), no gene assigned.
- UDP-glucose + Monoglucosyl-1,2 diisoheptadecanoylglycerol → UDP + Diglucosyl-1,2 diisoheptadecanoylglycerol in the cytosol. isoheptadecanoyl-UDP-glucosyltransferase (diglucosyl), no gene assigned.
- 24 CDPglycerol + Diglucosyl-1,2 diisoheptadecanoylglycerol → 24 CMP + 24 H+ + Isoheptadecanoyllipoteichoic acid (n=24), linked, unsubstituted in the cytosol. isoheptadecanoyl-lipoteichoic acid synthesis (n=24), linked, unsubstituted (EC 2.7.8.12), no gene assigned.
- 24 ATP + 24 D-Alanine + Isoheptadecanoyllipoteichoic acid (n=24), linked, unsubstituted → 24 PPi + 24 AMP + 48 H+ + Isoheptadecanoyllipoteichoic acid (n=24), linked, D-alanine substituted in the cytosol. isoheptadecanoyl-lipoteichoic acid synthesis (n=24), unlinked, D-alanine substituted, encoded by 1624__SBML_DOTVSBML_DOT__peg_._1949.
- 24 UDP-N-acetylglucosamine + Isoheptadecanoyllipoteichoic acid (n=24), linked, unsubstituted → 24 UDP + Isoheptadecanoyllipoteichoic acid (n=24), linked, N-acetyl-D-glucosamine in the cytosol. isoheptadecanoyl-lipoteichoic acid synthesis (n=24), linked, N-acetylglucosamine substituted (EC 2.7.8.-), no gene assigned.
- 24 UDP-glucose + Isoheptadecanoyllipoteichoic acid (n=24), linked, unsubstituted → 24 UDP + Isoheptadecanoyllipoteichoic acid (n=24), linked, glucose substituted in the cytosol. isoheptadecanoyl-lipoteichoic acid synthesis (n=24), linked, glucose substituted (EC 2.4.1.52), no gene assigned.
- H+ + Glycerophosphoethanolamine + ocdca → H2O + 2-Acyl-sn-glycero-3-phosphoethanolamine (n-C18:0) in the cytosol. Lysophospholipase L2 (2-acylglycerophosphoethanolamine, n-C18:0) (EC 3.1.1.5), no gene assigned.
- H+ + ocdca + 2-Acyl-sn-glycero-3-phosphoethanolamine (n-C18:0) → H2O + phosphatidylethanolamine dioctadecanoyl in the cytosol. Phospholipase A1 (phosphatidylethanolamine, n-C18:0) (periplasm) (EC 3.1.1.32), no gene assigned.
- UDP-glucose + 1,2-Diacyl-sn-glycerol dioctadecanoyl → UDP + Monoglucosyl-1,2 distearoylglycerol in the cytosol. stearoyl-UDP-glucosyltransferase (monoglucosyl), no gene assigned.
- UDP-glucose + Monoglucosyl-1,2 distearoylglycerol → UDP + Diglucosyl-1,2 distearoylglycerol in the cytosol. stearoyl-UDP-glucosyltransferase (diglucosyl), no gene assigned.
- 24 CDPglycerol + Diglucosyl-1,2 distearoylglycerol → 24 CMP + 24 H+ + Stearoyllipoteichoic acid (n=24), linked, unsubstituted in the cytosol. stearoyl-lipoteichoic acid synthesis (n=24), linked, unsubstituted (EC 2.7.8.12), no gene assigned.
- 24 ATP + 24 D-Alanine + Stearoyllipoteichoic acid (n=24), linked, unsubstituted → 24 PPi + 24 AMP + 48 H+ + Stearoyllipoteichoic acid (n=24), linked, D-alanine substituted in the cytosol. stearoyl-lipoteichoic acid synthesis (n=24), unlinked, D-alanine substituted, encoded by 1624__SBML_DOTVSBML_DOT__peg_._1949.
- 24 UDP-glucose + Stearoyllipoteichoic acid (n=24), linked, unsubstituted → 24 UDP + Stearoyllipoteichoic acid (n=24), linked, glucose substituted in the cytosol. stearoyl-lipoteichoic acid synthesis (n=24), linked, glucose substituted (EC 2.4.1.52), no gene assigned.
- 24 UDP-N-acetylglucosamine + Stearoyllipoteichoic acid (n=24), linked, unsubstituted → 24 UDP + Stearoyllipoteichoic acid (n=24), linked, N-acetyl-D-glucosamine in the cytosol. stearoyl-lipoteichoic acid synthesis (n=24), linked, N-acetylglucosamine substituted (EC 2.7.8.-), no gene assigned.
- 45 CDPglycerol + N-Acetyl-beta-D-mannosaminyl-1,4-N-acetyl-D- glucosaminyldiphosphoundecaprenol → 45 CMP + 45 H+ + Prenol-45n teichoic acid in the cytosol. CDP-glycerol:poly(glycerophosphate) glycerophosphotransferase (EC 2.7.8.12), no gene assigned.
- 45 ATP + 45 D-Alanine + Prenol-45n teichoic acid → 45 PPi + 45 AMP + 90 H+ + Prenol-45n teichoic acid-alanine substituted in the cytosol. D-alanine-poly(phosphoribitol) ligase (EC 6.1.1.13), encoded by (1624__SBML_DOTVSBML_DOT__peg_._1329 or 1624__SBML_DOTVSBML_DOT__peg_._1947) and 1624__SBML_DOTVSBML_DOT__peg_._1946 and 1624__SBML_DOTVSBML_DOT__peg_._1949.
- 45 UDP-glucose + Prenol-45n teichoic acid → 45 UDP + Prenol-45n teichoic acid-glucose substituted in the cytosol. Poly(glycerol-phosphate) alpha-glucosyltransferase (EC 2.4.1.52), no gene assigned.
- H2O + NAD + Squalene 2,3-oxide → NADH + O2 + H+ + Supraene in the cytosol. Squalene epoxidase, endoplasmic reticular (NAD), no gene assigned.
- H2O + Adenosine 3-5-bisphosphate → Phosphate + AMP in the cytosol. Adenosine 3',5'-bisphosphate 3'-phosphohydrolase (EC 3.1.3.7), no gene assigned.
- O2 + 2 2-Octaprenylphenol → 2 2-Octaprenyl-6-hydroxyphenol in the cytosol. 2-octaprenylphenol hydroxylase, no gene assigned.
- UDP-glucose + 1,2-Dianteisoheptadecanoyl-sn-glycerol → UDP + Monoglucosyl-1,2 dianteisoheptadecanoylglycerol in the cytosol. anteisoheptadecanoyl-UDP-glucosyltransferase (monoglucosyl), no gene assigned.
- UDP-glucose + Monoglucosyl-1,2 dianteisoheptadecanoylglycerol → UDP + Diglucosyl-1,2 dianteisoheptadecanoylglycerol in the cytosol. anteisoheptadecanoyl-UDP-glucosyltransferase (diglucosyl), no gene assigned.
- 24 CDPglycerol + Diglucosyl-1,2 dianteisoheptadecanoylglycerol → 24 CMP + 24 H+ + Anteisoheptadecanoyllipoteichoic acid (n=24), linked, unsubstituted in the cytosol. anteisoheptadecanoyl-lipoteichoic acid synthesis (n=24), linked, unsubstituted (EC 2.7.8.12), no gene assigned.
- 24 ATP + 24 D-Alanine + Anteisoheptadecanoyllipoteichoic acid (n=24), linked, unsubstituted → 24 PPi + 24 AMP + 48 H+ + Anteisoheptadecanoyllipoteichoic acid (n=24), linked, D-alanine substituted in the cytosol. anteisoheptadecanoyl-lipoteichoic acid synthesis (n=24), unlinked, D-alanine substituted, encoded by 1624__SBML_DOTVSBML_DOT__peg_._1949.
- 24 UDP-N-acetylglucosamine + Anteisoheptadecanoyllipoteichoic acid (n=24), linked, unsubstituted → 24 UDP + Anteisoheptadecanoyllipoteichoic acid (n=24), linked, N-acetyl-D-glucosamine in the cytosol. anteisoheptadecanoyl-lipoteichoic acid synthesis (n=24), linked, N-acetylglucosamine substituted (EC 2.7.8.-), no gene assigned.
- 24 UDP-glucose + Anteisoheptadecanoyllipoteichoic acid (n=24), linked, unsubstituted → 24 UDP + Anteisoheptadecanoyllipoteichoic acid (n=24), linked, glucose substituted in the cytosol. anteisoheptadecanoyl-lipoteichoic acid synthesis (n=24), linked, glucose substituted (EC 2.4.1.52), no gene assigned.
- ATP + H2CO3 + Holo-[carboxylase] ⇌ ADP + Phosphate + H+ + Carboxybiotin-carboxyl-carrier protein in the cytosol. biotin-carboxyl-carrier-protein:carbon-dioxide ligase (ADP-forming) (EC 6.3.4.14), encoded by 1624__SBML_DOTVSBML_DOT__peg_._1126 and 1624__SBML_DOTVSBML_DOT__peg_._1128 and 1624__SBML_DOTVSBML_DOT__peg_._409.
- Acetyl-CoA + Carboxybiotin-carboxyl-carrier protein → Malonyl-CoA + Holo-[carboxylase] in the cytosol. Acetyl-CoA:carbon-dioxide ligase (ADP-forming) (EC 6.4.1.2), encoded by 1624__SBML_DOTVSBML_DOT__peg_._1124 and 1624__SBML_DOTVSBML_DOT__peg_._1125.
- NADH + H+ + Menaquinone 8 → NAD + Menaquinol 8 in the cytosol. NADH dehydrogenase (menaquinone-8 & 0 protons) (EC 1.6.5.3), encoded by 1624__SBML_DOTVSBML_DOT__peg_._1181 or 1624__SBML_DOTVSBML_DOT__peg_._1697 or 1624__SBML_DOTVSBML_DOT__peg_._628.
- ADPglucose + glycogen(n-1) ⇌ ADP + Glycogen in the cytosol. glycogen synthase (ADPGlc) (EC 2.4.1.21), encoded by 1624__SBML_DOTVSBML_DOT__peg_._2033.
- Phosphate + Glycogen ⇌ Glucose-1-phosphate + glycogen(n-1) in the cytosol. 1,4-alpha-glucan-branching enzyme, encoded by 1624__SBML_DOTVSBML_DOT__peg_._2034.
- L-Lactate + Menaquinone 8 → Pyruvate + Menaquinol 8 in the cytosol. L-Lactate dehydrogenase (menaquinone) (EC 1.1.2.3), encoded by 1624__SBML_DOTVSBML_DOT__peg_._1058 or 1624__SBML_DOTVSBML_DOT__peg_._36 or 1624__SBML_DOTVSBML_DOT__peg_._440.
- NADH + CO2 + PPi + H+ + 2dmmq7 → NAD + 1-4-Dihydroxy-2-naphthoate + all-trans-Heptaprenyl diphosphate in the cytosol. 1,4-dihydroxy-2-naphthoate octaprenyltransferase, no gene assigned.
- Isopentenyldiphosphate + all-trans-Heptaprenyl diphosphate → PPi + H+ + Farnesylfarnesylgeraniol in the cytosol. rxn12008 (EC 2.5.1.-), no gene assigned.
- S-Adenosyl-L-methionine + 2-Demethylmenaquinone 8 → S-Adenosyl-homocysteine + H+ + Menaquinone 8 in the cytosol. S-adenosylmethione:2-demethylmenaquinone methyltransferase, no gene assigned.
- S-Adenosyl-homocysteine + H+ + Menaquinone 7 → S-Adenosyl-L-methionine + 2dmmq7 in the cytosol. S-adenosylmethione:2-demthylmenaquinone methyltransferase (menaquinone 7), no gene assigned.